D-Alanine metabolism in Campylobacter concisus (strain 13826)
Subsystem of Path2Models BMID000000141824, a genome-scale metabolic model of Campylobacter concisus (strain 13826). It holds 3 reactions and 4 genes.
The model assigns no subsystems; reactions are grouped by the KEGG pathway of their KEGG reaction, so a group may be only a fragment of its pathway. Arrows are two-way because the pipeline did not curate directions.

1. D-Alanine:2-oxoglutarate aminotransferase (MNXR629_i), EC 2.6.1.21
   pyruvate + D-glutamate ⇌ D-alanine zwitterion + 2-oxoglutarate  (intracellular)
   Genes: CCC13826_1079

2. alanine racemase (MNXR626_i), EC 5.1.1.1
   D-alanine zwitterion ⇌ L-alanine zwitterion  (intracellular)
   Genes: CCC13826_0875 or MetaCyc_GHAC_664_MONOMER

3. D-alanine:D-alanine ligase (ADP-forming) (MNXR614_i), EC 6.3.2.4
   H(+) + D-alanyl-D-alanine + ADP + phosphate ⇌ 2 D-alanine zwitterion + ATP  (intracellular)
   Genes: MetaCyc_GHAC_1838_MONOMER

Genes: CCC13826_1079, CCC13826_0875, MetaCyc_GHAC_664_MONOMER, MetaCyc_GHAC_1838_MONOMER